One subsystem of AGORA2 Salmonella enterica subsp enterica serovar Enteritidis str 648898 4 5, a genome-scale metabolic model of Salmonella enterica subsp enterica serovar Enteritidis str 648898 4 5, version 2.01: 3 reactions and 3 genes.

1. 2-Isopentenyl-diphosphate:ATP delta2-isopentenyltransferase
   ATP + Dimethylallyl diphosphate + proton ⇌ Isopentenyladenosine-5-triphosphate + Diphosphate  (cytosol)
   Genes: WP_000764713.1 or SEEE9845_RS30285

2. O-Acetyl-L-serine acetate-lyase (adding N6-substituted adenine)
   O-Acetyl-L-serine + trans-Zeatin ⇌ Acetate + proton + Lupinate  (cytosol)
   Genes: WP_001109233.1

3. 2-Isopentenyl-diphosphate:ADP delta2-isopentenyltransferase
   ADP + Dimethylallyl diphosphate + proton ⇌ Isopnetenyladenosine-5-diphosphate + Diphosphate  (cytosol)
   Genes: WP_000764713.1 or SEEE9845_RS30285

Subsystem: Zeatin biosynthesis